One subsystem of SRR9219934.asm1 (Gibbons-Lab/2021_microbiome_course_data), a genome-scale metabolic model of an organism or community that the file does not name: 3 reactions and 5 genes.
The model file names no subsystems; reactions are grouped by the subsystem or pathway that their identifiers have in BiGG, VMH, KEGG or MetaCyc, so a group may be only a fragment of its pathway.

1. Dihydrofolate reductase (NAD+), EC 1.5.1.3
   7,8-Dihydrofolate + H+ + NADH => NAD+ + 5,6,7,8-Tetrahydrofolate  (cytosol)
   Genes: k141_165_174 or k141_40_149
   KEGG R00936; MetaNetX MNXR97402

2. Glycine cleavage complex, EC 2.1.2.10
   S Aminomethyldihydrolipoylprotein CH6NS2X + 5,6,7,8-Tetrahydrofolate => Dihydrolipolprotein H2S2X + 5,10-Methylenetetrahydrofolate + Ammonium  (cytosol)
   Genes: k141_165_81 or (k141_165_81 and k141_165_82)
   KEGG R04125; MetaNetX MNXR100068

3. FGFT_1
   N1-(5-Phospho-D-ribosyl)glycinamide + H2O + 5,10-Methenyltetrahydrofolate => N2-Formyl-N1-(5-phospho-D-ribosyl)glycinamide + 2 H+ + 5,6,7,8-Tetrahydrofolate  (cytosol)
   Genes: k141_170_8

Subsystem: One carbon pool by folate